Reactions with no subsystem in [Clostridium] sp. CAG:167 (metagenomic species pangenome msp_0463) (part 1 of 3)
Subsystem of Gut microbiome atlas model msp_0463, a genome-scale metabolic model of [Clostridium] sp. CAG:167 (metagenomic species pangenome msp_0463). It holds 439 reactions.

- 2 Melitose <-> Sucrose + 1F-alpha-D-Galactosylraffinose in the cytosol. Raffinose:raffinose alpha-D-galactosyltransferase (EC 2.4.1.166), no gene assigned.
- NADH + H2O2 + H+ -> 2 H2O + NAD in the cytosol. NADH:hydrogen-peroxide oxidoreductase (EC 1.11.1.1), no gene assigned.
- Phosphate + PPi -> H2O + Triphosphate in the cytosol. Triphosphate phosphohydrolase (EC 3.6.1.25, 3.6.1.1), no gene assigned.
- ADP + H+ + Triphosphate -> ATP + PPi in the cytosol. ATP:polyphosphate phosphotransferase (EC 2.7.4.1), no gene assigned.
- AMP + H+ + Triphosphate <-> ADP + PPi in the cytosol. adenylate kinase (Inorganic triphosphate) (EC 2.7.4.3), no gene assigned.
- H2O + P1,P2-Bis(5'-adenosyl) triphosphate <-> ADP + AMP in the cytosol. (S)-Lactate adenylohydrolase (EC 3.6.1.29), no gene assigned.
- H2O + Adenosine 3-5-bisphosphate -> Phosphate + AMP + H+ in the cytosol. Adenosine 3',5'-bisphosphate 3'(2')-phosphohydrolase (EC 3.1.3.7), no gene assigned.
- NH3 + S-Inosyl-L-homocysteine -> H2O + S-Adenosyl-homocysteine + H+ in the cytosol. S-Adenosyl-L-homocysteine aminohydrolase (EC 3.5.4.28), no gene assigned.
- S-Adenosyl-L-methionine + Cobalt-precorrin 2 <-> S-Adenosyl-homocysteine + H+ + Cobalt-precorrin 3 in the cytosol. S-adenosyl-L-methionine:cobalt-factor-II C20-methyltransferase (EC 2.1.1.151), no gene assigned.
- 2 S-Adenosyl-L-methionine + Cobalt-precorrin 6B <-> CO2 + 2 S-Adenosyl-homocysteine + H+ + Cobalt-precorrin 8 in the cytosol. precorrin-6Y C5,15-methyltransferase (decarboxylating) (EC 2.1.1.132), no gene assigned.
- 2 S-Adenosyl-L-methionine + UroporphyrinogenIII <-> 2 S-Adenosyl-homocysteine + 4 H+ + Sirohydrochlorin in the cytosol. uroporphyrinogen methyltransferase (EC 2.1.1.107), no gene assigned.
- Fe2+ + Sirohydrochlorin <-> 2 H+ + Siroheme in the cytosol. sirohydrochlorin ferrochelatase, no gene assigned.
- 54.613 H2O + 59.98 ATP + 0.001787 NAD + 4.5e-05 NADH + 0.000335 NADPH + 0.000112 NADP + 0.000168 CoA + 0.01128 NH3 + 0.000223 FAD + 0.000223 Pyridoxal phosphate + 0.000223 S-Adenosyl-L-methionine + 0.000279 Acetyl-CoA + 0.2557 L-Glutamate + 0.000223 Heme + 0.003008 Mn2+ + 0.5953 Glycine + 0.003008 Zn2+ + 0.4991 L-Alanine + 0.2091 GTP + 0.3334 L-Lysine + 0.2342 L-Aspartate + 0.000223 GSH + 0.00376 Sulfate + 0.2874 L-Arginine + 0.1298 CTP + 0.2557 L-Glutamine + 0.2097 L-Serine + 0.000223 TPP + 0.003008 Cu2+ + 0.1493 L-Methionine + 0.1401 UTP + 0.004512 Ca2+ + 0.05523 L-Tryptophan + 0.18 L-Phenylalanine + 0.134 L-Tyrosine + 3.1e-05 Malonyl-CoA + 9.8e-05 Succinyl-CoA + 0.08899 L-Cysteine + 0.000223 Tetrahydrofolate + 0.004512 Cl- + 0.4378 L-Leucine + 0.02481 dATP + 0.03327 Putrescine + 0.0921 L-Histidine + 0.000223 5-10-Methylenetetrahydrofolate + 0.2148 L-Proline + 0.2342 L-Asparagine + 0.003008 Co2+ + 0.4119 L-Valine + 0.2465 L-Threonine + 0.000223 10-Formyltetrahydrofolate + 0.000223 Chorismate + 0.000223 Riboflavin + 0.02561 dGTP + 0.007519 Mg + 0.006744 Spermidine + 0.2823 L-Isoleucine + 0.000223 5-Methyltetrahydrofolate + 0.02561 dCTP + 0.02481 TTP + 0.000223 Siroheme + 5.5e-05 Bactoprenyl diphosphate + 0.006767 Fe2+ + 0.006767 fe3 + 0.001345 two linked disacharide tripeptide murein units (uncrosslinked, middle of chain) + 0.000605 two disacharide linked murein units, tripeptide crosslinked tetrapeptide (A2pm->D-ala) (middle of chain) + 0.005381 two linked disacharide tetrapeptide murein units (uncrosslinked, middle of chain) + 0.005448 two disacharide linked murein units, tetrapeptide corsslinked tetrapeptide (A2pm->D-ala) (middle of chain) + 0.000673 three disacharide linked murein units (tetrapeptide crosslinked tetrapeptide (A2pm->D-ala) & tetrapeptide corsslinked tetrapeptide (A2pm->D-ala)) (middle of chain) -> 59.81 ADP + 58.8062 Phosphate + 0.7498 PPi + 59.81 H+ + Biomass in the cytosol. Biomass_Bacteria, no gene assigned.
- D-glucose-6-phosphate <-> D-fructose-6-phosphate in the cytosol. D-Glucose-6-phosphate ketol-isomerase (EC 5.3.1.9), no gene assigned.
- PPi + D-fructose-6-phosphate -> Phosphate + H+ + D-fructose-1,6-bisphosphate in the cytosol. Pyrophosphate:D-fructose-6-phosphate 1-phosphotransferase (EC 2.7.1.90), no gene assigned.
- CTP + D-fructose-6-phosphate -> CDP + D-fructose-1,6-bisphosphate in the cytosol. CTP:D-fructose-6-phosphate 1-phosphotransferase (EC 2.7.1.11), no gene assigned.
- Phosphoenolpyruvate + CDP -> Pyruvate + CTP in the cytosol. CTP:pyruvate O2-phosphotransferase (EC 2.7.1.40), no gene assigned.
- H2O + Cystathionine <-> NH3 + Pyruvate + Homocysteine in the cytosol. Cystathionine L-homocysteine-lyase (deaminating) (EC 4.4.1.8), no gene assigned.
- TPP + ALCTT <-> Pyruvate + 2-Hydroxyethyl-ThPP in the cytosol. 2-Acetolactate pyruvate-lyase (carboxylating) (EC 2.2.1.6), no gene assigned.
- CoA + Pyruvate + Oxidizedferredoxin -> CO2 + Acetyl-CoA + H+ + Reducedferredoxin in the cytosol. rxn05938 (EC 1.2.7.1), no gene assigned.
- Acetyl-CoA + Maltose -> CoA + Acetyl-maltose in the cytosol. Acetyl-CoA:maltose O-acetyltransferase (EC 2.3.1.79), no gene assigned.
- Acetyl-CoA + Bekanamycin -> CoA + H+ + N6'-Acetylkanamycin-B in the cytosol. Acetyl-CoA:kanamycin-B N6'-acetyltransferase (EC 2.3.1.82), no gene assigned.
- Acetyl-CoA + Chloramphenicol -> CoA + Chloramphenicol 3-acetate in the cytosol. Acetyl-CoA:chloramphenicol O3-acetyltransferase (EC 2.3.1.28), no gene assigned.
- Acetyl-CoA + 2-Deoxystreptamine antibiotic -> CoA + N3'-Acetyl-2-deoxystreptamine antibiotic in the cytosol. Acetyl-CoA:2-deoxystreptamine-antibiotic N3'-acetyltransferase (EC 2.3.1.81), no gene assigned.
- Acetyl-CoA + D-Glucose -> CoA + 6-Acetyl-D-glucose in the cytosol. D-glucose O-acetyltransferase (EC 2.3.1.79), no gene assigned.
- Acetyl-CoA + Spermidine -> CoA + H+ + N8-Acetylspermidine in the cytosol. Spermidine acetyltransferase (N8) (EC 2.3.1.57), no gene assigned.
- 2 Acetyl-CoA + Spermine -> 2 CoA + 2 H+ + N1,N12-Diacetylspermine in the cytosol. Spermidine acetyltransferase (spermine) (EC 2.3.1.57), no gene assigned.
- Acetyl-CoA + Phosphinothricin <-> CoA + N-Acetylphinothricin in the cytosol. acetyl-CoA:phosphinothricin N-acetyltransferase (EC 2.3.1.183), no gene assigned.
- 2 L-Glutamate + Oxidizedferredoxin <-> 2-Oxoglutarate + L-Glutamine + 2 H+ + Reducedferredoxin in the cytosol. L-Glutamate:ferredoxin oxidoreductase (transaminating) (EC 1.4.7.1), no gene assigned.
- 2-Oxoglutarate + 4-Hydroxy-L-glutamate <-> L-Glutamate + 4-Hydroxy-2-oxoglutarate in the cytosol. 4-Hydroxy-L-glutamate:2-oxoglutarate aminotransferase (EC 2.6.1.23, 2.6.1.1), no gene assigned.
- ATP + L-Glutamate + 10-Formyltetrahydrofolate -> ADP + Phosphate + H+ + 10-Formyl-THF-L-glutamate in the cytosol. 10-Formyltetrahydrofolate:L-glutamate ligase (ADP-forming) (EC 6.3.2.12, 6.3.2.17), no gene assigned.
- ATP + L-Glutamate + 10-Formyl-THF-L-glutamate -> ADP + Phosphate + H+ + 10-Formyl-THF-polyglutamate in the cytosol. 10-Formyltetrahydrofolyl L-glutamate:L-glutamate gamma-ligase (EC 6.3.2.17), no gene assigned.
- NADPH + CO2 + 2-Oxoglutarate -> NADP + 2 H+ + Oxalosuccinate in the cytosol. Oxalosuccinate:NADP+ oxidoreductase (decarboxylating) (EC 1.1.1.42), no gene assigned.
- CO2 + H+ + Succinyl-CoA + Reducedferredoxin <-> CoA + 2-Oxoglutarate + Oxidizedferredoxin in the cytosol. 2-oxoglutarate synthase (rev) (EC 1.2.7.3), no gene assigned.
- NADH + 2-Oxoglutarate + H+ -> NAD + 2-Hydroxyglutarate in the cytosol. rxn11732 (EC 1.1.1.95), no gene assigned.
- 2 Oxidizedferredoxin + H2 -> 2 H+ + 2 Reducedferredoxin in the cytosol. Reduced ferredoxin:H+ oxidoreductase (EC 1.12.7.2), no gene assigned.
- NADP + H+ + Reducedferredoxin <-> NADPH + Oxidizedferredoxin in the cytosol. Ferredoxin:NADP+ oxidoreductase (EC 1.18.1.2), no gene assigned.
- CoA + 2-Oxobutyrate + Oxidizedferredoxin <-> CO2 + H+ + Propionyl-CoA + Reducedferredoxin in the cytosol. 2-oxobutanoate:ferredoxin 2-oxidoreductase (CoA-propionylating) (EC 1.2.7.1, 1.2.7.2), no gene assigned.
- CO2 + H+ + S-2-(Indol-3-yl)acetyl-CoA + Reducedferredoxin -> CoA + Indolepyruvate + Oxidizedferredoxin in the cytosol. 3-(indol-3-yl)pyruvate:ferredoxin oxidoreductase (EC 1.2.7.8), no gene assigned.
- Pyruvate + H+ + Protein N-pros-phosphohistidine -> Phosphoenolpyruvate + Protein histidine in the cytosol. Phosphoenolpyruvate:protein-L-histidine N-pros-phosphotransferase (EC 2.7.3.9), no gene assigned.
- UDP + Phosphoenolpyruvate -> Pyruvate + UTP in the cytosol. UTP:pyruvate O2-phosphotransferase (EC 2.7.1.40), no gene assigned.
- CoA + Pyruvate + FMN + H+ -> CO2 + Acetyl-CoA + FMNH2 in the cytosol. PDH2 (EC 1.2.7.1), no gene assigned.
- 5-10-Methylenetetrahydrofolate + dUMP + FMNH2 <-> FMN + Tetrahydrofolate + dTMP in the cytosol. TMDSf (EC 2.1.1.45), no gene assigned.
- NAD + Tetrahydrofolate -> NADH + 3 H+ + Folate in the cytosol. 5,6,7,8-Tetrahydrofolate:NAD+ oxidoreductase (EC 1.5.1.3), no gene assigned.
- NADP + Tetrahydrofolate -> NADPH + 3 H+ + Folate in the cytosol. 5,6,7,8-Tetrahydrofolate:NADP+ oxidoreductase (EC 1.5.1.3), no gene assigned.
- H2O + Pyruvate + Glyceraldehyde3-phosphate -> Phosphate + CO2 + 1-Deoxy-D-xylulose in the cytosol. Hypothetical enzyme, no gene assigned.
- L-Tyrosine + L-Cysteine + 1-Deoxy-D-xylulose -> H2O + CO2 + NH3 + Pyruvate + 2 H+ + 4-Methyl-5--2-hydroxyethyl-thiazole + 4-Hydroxy-benzylalcohol in the cytosol. thiazole synthesis from xylulose, no gene assigned.
- Pyruvate + dCTP <-> Phosphoenolpyruvate + dCDP in the cytosol. rxn90004 (EC 2.7.1.40), no gene assigned.
- Phosphoenolpyruvate + IDP -> Pyruvate + ITP in the cytosol. ITP:pyruvate O2-phosphotransferase (EC 2.7.1.40), no gene assigned.
- Pyruvate + TTP <-> Phosphoenolpyruvate + dTDP in the cytosol. rxn90005 (EC 2.7.1.40), no gene assigned.
- ITP + D-fructose-6-phosphate -> IDP + D-fructose-1,6-bisphosphate in the cytosol. ITP:D-fructose-6-phosphate 1-phosphotransferase (EC 2.7.1.11), no gene assigned.
- AMP + ITP <-> ADP + IDP in the cytosol. adentylate kinase (ITP) (EC 2.7.4.3), no gene assigned.
- ITP + Sedoheptulose7-phosphate -> IDP + Sedoheptulose 1,7-bisphosphate in the cytosol. ITP:Sedoheptulose 7-phosphate 1-phosphotransferase (EC 2.7.1.11), no gene assigned.
- NAD + 4-Hydroxy-benzylalcohol <-> NADH + H+ + p-Hydroxybenzaldehyde in the cytosol. 4-hydroxy-benzyl-alcohol dehydrogenase, no gene assigned.
- UTP + D-fructose-6-phosphate -> UDP + D-fructose-1,6-bisphosphate in the cytosol. UTP:D-fructose-6-phosphate 1-phosphotransferase (EC 2.7.1.11), no gene assigned.
- UTP + Sedoheptulose7-phosphate -> UDP + Sedoheptulose 1,7-bisphosphate in the cytosol. UTP:Sedoheptulose 7-phosphate 1-phosphotransferase (EC 2.7.1.11), no gene assigned.
- UTP + N-Acetyl-D-glucosamine1-phosphate <-> PPi + UDP-N-acetyl-D-galactosamine in the cytosol. UDP-N-acetylglucosamine diphosphorylase (EC 2.7.7.23), no gene assigned.
- UDP-N-acetyl-D-galactosamine + D-Glucuronyl-N-acetyl-1,3-beta-D-galactosaminylproteoglycan <-> UDP + N-Acetyl-beta-D-galactosaminyl-1,4-beta-D-glucuronyl-N-acetyl-1,3- beta-D-galactosaminylproteoglycan in the cytosol. UDP-N-acetyl-D-galactosamine:D-glucuronyl-N-acetyl-1,3-beta-D- (EC 2.4.1.175), no gene assigned.
- H2O + UDP-N-acetyl-D-galactosamine -> UMP + N-Acetyl-D-galactosamine 1-phosphate in the cytosol. UDP-N-acetyl-D-galactosamine pyrophosphohydrolase (periplasm) (EC 3.6.1.45), no gene assigned.
- Undecaprenylphosphate + UDP-N-acetylmuramoyl-L-alanyl-D-glutamyl-L-lysyl-D-alanyl-D-alanine <-> UMP + N-acetylmuramoyl-L-alanyl-D-glutamyl-L-lysyl-D-alanyl-D-alanine-diphosphoundecaprenol in the cytosol. UDPMurAc(oyl-L-Ala-D-gamma-Glu-L-Lys-D-Ala-D-Ala):undecaprenyl- (EC 2.7.8.13), no gene assigned.
- UDP-N-acetylglucosamine + N-acetylmuramoyl-L-alanyl-D-glutamyl-L-lysyl-D-alanyl-D-alanine-diphosphoundecaprenol <-> UDP + Undecaprenyl-diphospho-N-acetylmuramoyl-(N-acetylglucosamine)-L-alanyl-D-glutamyl-L-lysyl-D-alanyl-D-alanine in the cytosol. UDP-N-acetylglucosamine-N-acetylmuramyl-(pentapeptide)pyrophosphoryl-undecaprenol N-acetylglucosamine transferase (EC 2.4.1.227), no gene assigned.
- ATP + NH3 + Undecaprenyl-diphospho-N-acetylmuramoyl-(N-acetylglucosamine)-L-alanyl-D-glutamyl-L-lysyl-D-alanyl-D-alanine -> ADP + Phosphate + H+ + Undecaprenyl-diphospho-N-acetylmuramoyl-(N-acetylglucosamine)-L-alanyl-D-glutaminyl-L-lysyl-D-alanyl-D-alanine in the cytosol. Undecaprenyl-diphospho-N-acetylmuramoyl-(N-acetylglucosamine)- (EC 6.3.1.2), no gene assigned.
- H2O + N-Acetyl-D-galactosamine 1-phosphate -> Phosphate + H+ + N-Acetyl-D-chondrosamine in the cytosol. N-acetyl-D-galactosamine 1-phosphatase (periplasm) (EC 3.1.3.10), no gene assigned.
- 2-Oxobutyrate + 2-Hydroxyethyl-ThPP -> TPP + 2-Aceto-2-hydroxybutanoate in the cytosol. (S)-2-Aceto-2-hydroxybutanoate pyruvate-lyase (carboxylating) (EC 2.2.1.6), no gene assigned.
- TPP + D-Xylulose5-phosphate <-> Glyceraldehyde3-phosphate + 2-(1,2-Dihydroxyethyl)-TPP in the cytosol. D-xylulose-5-phosphate:thiamin diphosphate (EC 2.2.1.1, 2.2.1.3), no gene assigned.
- TPP + Sedoheptulose7-phosphate <-> ribose-5-phosphate + 2-(1,2-Dihydroxyethyl)-TPP in the cytosol. D-Sedoheptulose-7-phosphate:thiamin diphosphate (EC 2.2.1.1), no gene assigned.
- 2 H2O + TPP -> 2 Phosphate + 2 H+ + Thiamin in the cytosol. thiamin diphosphatase, extracellular (EC 3.1.3.2), no gene assigned.
- CTP + Sedoheptulose7-phosphate -> CDP + Sedoheptulose 1,7-bisphosphate in the cytosol. CTP:Sedoheptulose 7-phosphate 1-phosphotransferase (EC 2.7.1.11), no gene assigned.
- CTP + N-Acylneuraminate -> PPi + CMP-N-acylneuraminate in the cytosol. CTP:N-acylneuraminate cytidylyltransferase (EC 2.7.7.43), no gene assigned.
- CTP + 1,2-didodecanoyl-sn-glycerol 3-phosphate <-> PPi + CDP-1,2-didodecanoylglycerol in the cytosol. CDP-diacylglycerol synthetase (n-C12:0) (EC 2.7.7.41), no gene assigned.
- Glycerol-3-phosphate + CDP-1,2-didodecanoylglycerol <-> CMP + Phosphatidylglycerophosphate didodecanoyl in the cytosol. Phosphatidylglycerol synthase (n-C12:0) (EC 2.7.8.5), no gene assigned.
- L-Serine + CDP-1,2-didodecanoylglycerol -> CMP + H+ + phosphatidylserine didodecanoyl in the cytosol. Phosphatidylserine syntase (n-C12:0) (EC 2.7.8.8), no gene assigned.
- 2 H+ + phosphatidylserine didodecanoyl <-> CO2 + phosphatidylethanolamine didodecanoyl in the cytosol. Phosphatidylserine decarboxylase (n-C12:0) (EC 4.1.1.65), no gene assigned.
- CTP + 1,2-ditetradecanoyl-sn-glycerol 3-phosphate <-> PPi + CDP-1,2-ditetradecanoylglycerol in the cytosol. CDP-diacylglycerol synthetase (n-C14:0) (EC 2.7.7.41), no gene assigned.
- Glycerol-3-phosphate + CDP-1,2-ditetradecanoylglycerol <-> CMP + Phosphatidylglycerophosphate ditetradecanoyl in the cytosol. Phosphatidylglycerol synthase (n-C14:0) (EC 2.7.8.5), no gene assigned.
- L-Serine + CDP-1,2-ditetradecanoylglycerol -> CMP + H+ + phosphatidylserine ditetradecanoyl in the cytosol. Phosphatidylserine syntase (n-C14:0) (EC 2.7.8.8), no gene assigned.
- 2 H+ + phosphatidylserine ditetradecanoyl <-> CO2 + phosphatidylethanolamine ditetradecanoyl in the cytosol. Phosphatidylserine decarboxylase (n-C14:0) (EC 4.1.1.65), no gene assigned.
- CTP + 1,2-ditetradec-7-enoyl-sn-glycerol 3-phosphate <-> PPi + CDP-1,2-ditetradec-7-enoylglycerol in the cytosol. CDP-diacylglycerol synthetase (n-C14:1) (EC 2.7.7.41), no gene assigned.
- Glycerol-3-phosphate + CDP-1,2-ditetradec-7-enoylglycerol <-> CMP + Phosphatidylglycerophosphate ditetradec-7-enoyl in the cytosol. Phosphatidylglycerol synthase (n-C14:1) (EC 2.7.8.5), no gene assigned.
- L-Serine + CDP-1,2-ditetradec-7-enoylglycerol -> CMP + H+ + phosphatidylserine ditetradec-7-enoyl in the cytosol. Phosphatidylserine syntase (n-C14:1) (EC 2.7.8.8), no gene assigned.
- 2 H+ + phosphatidylserine ditetradec-7-enoyl <-> CO2 + phosphatidylethanolamine ditetradec-7-enoyl in the cytosol. Phosphatidylserine decarboxylase (n-C14:1) (EC 4.1.1.65), no gene assigned.
- CTP + 1,2-dihexadecanoyl-sn-glycerol 3-phosphate <-> PPi + CDP-1,2-dihexadecanoylglycerol in the cytosol. CDP-diacylglycerol synthetase (n-C16:0) (EC 2.7.7.41), no gene assigned.
- Glycerol-3-phosphate + CDP-1,2-dihexadecanoylglycerol -> CMP + Phosphatidylglycerophosphate dihexadecanoyl in the cytosol. Phosphatidylglycerol synthase (n-C16:0) (EC 2.7.8.5), no gene assigned.
- L-Serine + CDP-1,2-dihexadecanoylglycerol -> CMP + H+ + phosphatidylserine dihexadecanoyl in the cytosol. Phosphatidylserine syntase (n-C16:0) (EC 2.7.8.8), no gene assigned.
- 2 H+ + phosphatidylserine dihexadecanoyl <-> CO2 + phosphatidylethanolamine dihexadecanoyl in the cytosol. Phosphatidylserine decarboxylase (n-C16:0) (EC 4.1.1.65), no gene assigned.
- CTP + 1,2-dihexadec-9-enoyl-sn-glycerol 3-phosphate <-> PPi + CDP-1,2-dihexadec-9-enoylglycerol in the cytosol. CDP-diacylglycerol synthetase (n-C16:1) (EC 2.7.7.41), no gene assigned.
- Glycerol-3-phosphate + CDP-1,2-dihexadec-9-enoylglycerol <-> CMP + Phosphatidylglycerophosphate dihexadec-9-enoyl in the cytosol. Phosphatidylglycerol synthase (n-C16:1) (EC 2.7.8.5), no gene assigned.
- L-Serine + CDP-1,2-dihexadec-9-enoylglycerol -> CMP + H+ + phosphatidylserine dihexadec-9-enoyl in the cytosol. Phosphatidylserine syntase (n-C16:1) (EC 2.7.8.8), no gene assigned.
- 2 H+ + phosphatidylserine dihexadec-9-enoyl <-> CO2 + phosphatidylethanolamine dihexadec-9enoyl in the cytosol. Phosphatidylserine decarboxylase (n-C16:1) (EC 4.1.1.65), no gene assigned.
- 2 S-Adenosyl-L-methionine + phosphatidylethanolamine dihexadec-9enoyl -> 2 S-Adenosyl-homocysteine + 3 H+ + cyclopropane phosphatidylethanolamine dihexadec-9,10-cyclo-anoyl in the cytosol. cyclopropane fatty acid synthase (Phosphatidylethanolamine, n-C16:0) (EC 2.1.1.79), no gene assigned.
- CTP + 1,2-dioctadecanoyl-sn-glycerol 3-phosphate <-> PPi + CDP-1,2-dioctadecanoylglycerol in the cytosol. CDP-diacylglycerol synthetase (n-C18:0) (EC 2.7.7.41), no gene assigned.
- Glycerol-3-phosphate + CDP-1,2-dioctadecanoylglycerol <-> CMP + Phosphatidylglycerophosphate dioctadecanoyl in the cytosol. Phosphatidylglycerol synthase (n-C18:0) (EC 2.7.8.5), no gene assigned.
- L-Serine + CDP-1,2-dioctadecanoylglycerol -> CMP + H+ + phosphatidylserine dioctadecanoyl in the cytosol. Phosphatidylserine syntase (n-C18:0) (EC 2.7.8.8), no gene assigned.
- 2 H+ + phosphatidylserine dioctadecanoyl <-> CO2 + phosphatidylethanolamine dioctadecanoyl in the cytosol. Phosphatidylserine decarboxylase (n-C18:0) (EC 4.1.1.65), no gene assigned.
- CTP + 1,2-dioctadec-11-enoyl-sn-glycerol 3-phosphate <-> PPi + CDP-1,2-dioctadec-11-enoylglycerol in the cytosol. CDP-diacylglycerol synthetase (n-C18:1) (EC 2.7.7.41), no gene assigned.
- Glycerol-3-phosphate + CDP-1,2-dioctadec-11-enoylglycerol <-> CMP + Phosphatidylglycerophosphate dioctadec-11-enoyl in the cytosol. Phosphatidylglycerol synthase (n-C18:1) (EC 2.7.8.5), no gene assigned.
- L-Serine + CDP-1,2-dioctadec-11-enoylglycerol -> CMP + H+ + phosphatidylserine dioctadec-11-enoyl in the cytosol. Phosphatidylserine syntase (n-C18:1) (EC 2.7.8.8), no gene assigned.
- 2 H+ + phosphatidylserine dioctadec-11-enoyl <-> CO2 + phosphatidylethanolamine dioctadec-11-enoyl in the cytosol. Phosphatidylserine decarboxylase (n-C18:1) (EC 4.1.1.65), no gene assigned.
- 2 S-Adenosyl-L-methionine + phosphatidylethanolamine dioctadec-11-enoyl -> 2 S-Adenosyl-homocysteine + 3 H+ + cyclopropane phosphatidylethanolamine dioctadec-11,12-cyclo-anoyl in the cytosol. cyclopropane fatty acid synthase (Phosphatidylethanolamine, n-C18:0) (EC 2.1.1.79), no gene assigned.
- CTP + flavodoxin (reduced) <-> H2O + dCTP + flavodoxin (oxidized) in the cytosol. ribonucleoside-triphosphate reductase (CTP) (flavodoxin), no gene assigned.
- NADPH + H+ + flavodoxin (oxidized) <-> NADP + flavodoxin (reduced) in the cytosol. flavodoxin reductase (NADPH) (EC 1.18.1.2), no gene assigned.
- ATP + flavodoxin (reduced) <-> H2O + dATP + flavodoxin (oxidized) in the cytosol. ribonucleoside-triphosphate reductase (ATP) (flavodoxin), no gene assigned.
- H+ + dATP + 3-Phosphoglycerate <-> dADP + 1,3-Bisphospho-D-glycerate in the cytosol. rxn90003 (EC 2.7.2.3), no gene assigned.
- H+ + 3-Phosphoglycerate + dGTP <-> 1,3-Bisphospho-D-glycerate + dGDP in the cytosol. rxn90002 (EC 2.7.2.3), no gene assigned.
- CTP + Mevalonic acid -> CDP + 5-phosphomevalonate in the cytosol. mevalonate kinase (ctp) (EC 2.7.1.36), no gene assigned.
- CTP + L-Cysteine + 4-phosphopantothenate -> Phosphate + H+ + CDP + (R)-4'-Phosphopantothenoyl-L-cysteine in the cytosol. phosphopantothenate-cysteine ligase (EC 6.3.2.5), no gene assigned.
- CTP + 1,2-diisoheptadecanoyl-sn-glycerol 3-phosphate <-> PPi + CDP-1,2-diisoheptadecanoylglycerol in the cytosol. isoheptadecanoyl-phosphatidate cytidylyltransferase (EC 2.7.7.41), no gene assigned.
- L-Serine + CDP-1,2-diisoheptadecanoylglycerol -> CMP + H+ + Diisoheptadecanoylphosphatidylserine in the cytosol. isoheptadecanoyl-CDPdiacylglycerol-serine O-phosphatidyltransferase (EC 2.7.8.8), no gene assigned.
- Glycerol-3-phosphate + CDP-1,2-diisoheptadecanoylglycerol -> CMP + Diisoheptadecanoylphosphatidylglycerophosphate in the cytosol. isoheptadecanoyl-CDPdiacylglycerol:sn-glycerol-3-phosphate 3-phosphatidyltransferase (EC 2.7.8.5), no gene assigned.
- CTP + 1,2-dianteisoheptadecanoyl-sn-glycerol 3-phosphate <-> PPi + CDP-1,2-dianteisoheptadecanoylglycerol in the cytosol. anteisoheptadecanoyl-phosphatidate cytidylyltransferase (EC 2.7.7.41), no gene assigned.
- L-Serine + CDP-1,2-dianteisoheptadecanoylglycerol -> CMP + H+ + Dianteisoheptadecanoylphosphatidylserine in the cytosol. anteisoheptadecanoyl-CDPdiacylglycerol-serine O-phosphatidyltransferase (EC 2.7.8.8), no gene assigned.
- Glycerol-3-phosphate + CDP-1,2-dianteisoheptadecanoylglycerol -> CMP + Dianteisoheptadecanoylphosphatidylglycerophosphate in the cytosol. anteisoheptadecanoyl-CDPdiacylglycerol:sn-glycerol-3-phosphate 3-phosphatidyltransferase (EC 2.7.8.5), no gene assigned.
- CTP + 1,2-diisotetradecanoyl-sn-glycerol 3-phosphate <-> PPi + CDP-1,2-diisotetradecanoylglycerol in the cytosol. isotetradecanoyl-phosphatidate cytidylyltransferase (EC 2.7.7.41), no gene assigned.
- L-Serine + CDP-1,2-diisotetradecanoylglycerol -> CMP + H+ + Diisotetradecanoylphosphatidylserine in the cytosol. isotetradecanoyl-CDPdiacylglycerol-serine O-phosphatidyltransferase (EC 2.7.8.8), no gene assigned.
- Glycerol-3-phosphate + CDP-1,2-diisotetradecanoylglycerol -> CMP + Diisotetradecanoylphosphatidylglycerophosphate in the cytosol. isotetradecanoyl-CDPdiacylglycerol:sn-glycerol-3-phosphate 3-phosphatidyltransferase (EC 2.7.8.5), no gene assigned.
- CTP + 1,2-diisopentadecanoyl-sn-glycerol 3-phosphate <-> PPi + CDP-1,2-diisopentadecanoylglycerol in the cytosol. isopentadecanoyl-phosphatidate cytidylyltransferase (EC 2.7.7.41), no gene assigned.
- L-Serine + CDP-1,2-diisopentadecanoylglycerol -> CMP + H+ + Diisopentadecanoylphosphatidylserine in the cytosol. isopentadecanoyl-CDPdiacylglycerol-serine O-phosphatidyltransferase (EC 2.7.8.8), no gene assigned.
- Glycerol-3-phosphate + CDP-1,2-diisopentadecanoylglycerol -> CMP + Diisopentadecanoylphosphatidylglycerophosphate in the cytosol. isopentadecanoyl-CDPdiacylglycerol:sn-glycerol-3-phosphate 3-phosphatidyltransferase (EC 2.7.8.5), no gene assigned.
- CTP + 1,2-dianteisopentadecanoyl-sn-glycerol 3-phosphate <-> PPi + CDP-1,2-dianteisopentadecanoylglycerol in the cytosol. anteisopentadecanoyl-phosphatidate cytidylyltransferase (EC 2.7.7.41), no gene assigned.
- L-Serine + CDP-1,2-dianteisopentadecanoylglycerol -> CMP + H+ + Dianteisopentadecanoylphosphatidylserine in the cytosol. anteisopentadecanoyl-CDPdiacylglycerol-serine O-phosphatidyltransferase (EC 2.7.8.8), no gene assigned.
- Glycerol-3-phosphate + CDP-1,2-dianteisopentadecanoylglycerol -> CMP + Dianteisopentadecanoylphosphatidylglycerophosphate in the cytosol. anteisopentadecanoyl-CDPdiacylglycerol:sn-glycerol-3-phosphate 3-phosphatidyltransferase (EC 2.7.8.5), no gene assigned.
- CTP + 1,2-diisohexadecanoyl-sn-glycerol 3-phosphate <-> PPi + CDP-1,2-diisohexadecanoylglycerol in the cytosol. isohexadecanoyl-phosphatidate cytidylyltransferase (EC 2.7.7.41), no gene assigned.
- L-Serine + CDP-1,2-diisohexadecanoylglycerol -> CMP + H+ + Diisohexadecanoylphosphatidylserine in the cytosol. isohexadecanoyl-CDPdiacylglycerol-serine O-phosphatidyltransferase (EC 2.7.8.8), no gene assigned.
- Glycerol-3-phosphate + CDP-1,2-diisohexadecanoylglycerol -> CMP + Diisohexadecanoylphosphatidylglycerophosphate in the cytosol. isohexadecanoyl-CDPdiacylglycerol:sn-glycerol-3-phosphate 3-phosphatidyltransferase (EC 2.7.8.5), no gene assigned.
- NADP + trans-1,2-Dihydrobenzene-1,2-diol -> NADPH + H+ + Catechol in the cytosol. trans-1,2-dihydrobenzene-1,2-diol:NADP+ oxidoreductase (EC 1.3.1.20), no gene assigned.
- H2O + Glycerophosphodiester -> Alcohol + Glycerol-3-phosphate in the cytosol. Glycerophosphodiester glycerophosphohydrolase (EC 3.1.4.46), no gene assigned.
- H2O + Alcohol + R-S-S-R -> 2 RSH + ROOH in the cytosol. thiol-containing-reductant:hydroperoxide oxidoreductase (EC 1.11.1.15), no gene assigned.
- 2 RSH + ROOH <-> H2O + ROH + R-S-S-R in the cytosol. thiol-containing-reductant:hydroperoxide oxidoreductase (EC 1.11.1.15), no gene assigned.
- Glycerol-3-phosphate + 0.1 Palmitoyl-CoA + 0.03 strcoa + 0.03 Myristoyl-CoA + 0.07 fa11coa + 0.17 fa12coa + 0.01 fa1coa + 0.2 fa3coa + 0.34 fa4coa + 0.05 fa6coa <-> CoA + 0.01 1ag3p_BS in the cytosol. G3POA_BS (EC 2.3.1.15), no gene assigned.
- Glycerol-3-phosphate + 0.1 Palmitoyl-CoA + 0.03 strcoa + 0.03 Myristoyl-CoA + 0.07 Iso-C17:0 CoA + 0.17 Anteiso-C17:0 CoA + 0.01 Iso-C14:0 CoA + 0.2 Iso-C15:0 CoA + 0.34 Anteiso-C15:0 CoA + 0.05 Iso-C16:0 CoA <-> CoA + 0.01 1ag3p_BS in the cytosol. glycerol-3-phosphate O-acyltransferase (EC 2.3.1.15), no gene assigned.
- Glycerol-3-phosphate + Dodecanoyl-ACP -> ACP + 1-dodecanoyl-sn-glycerol 3-phosphate in the cytosol. glycerol-3-phosphate acyltransferase (C12:0) (EC 2.3.1.15), no gene assigned.
- CoA + Myristoyl-ACP <-> Myristoyl-CoA + ACP in the cytosol. tetradecanoyl-ACP:[acyl-carrier-protein] transferase (EC 2.3.1.1), no gene assigned.
- Glycerol-3-phosphate + Myristoyl-CoA -> CoA + 1-tetradecanoyl-sn-glycerol 3-phosphate in the cytosol. myristoyl-glycerol-3-phosphate O-acyltransferase (EC 2.3.1.15), no gene assigned.
- Myristoyl-ACP + 1-tetradecanoyl-sn-glycerol 3-phosphate -> ACP + 1,2-ditetradecanoyl-sn-glycerol 3-phosphate in the cytosol. 1-tetradecanoyl-sn-glycerol 3-phosphate O-acyltransferase (n-C14:0) (EC 2.3.1.51), no gene assigned.
- ATP + H+ + Myristic acid + ACP <-> PPi + AMP + Myristoyl-ACP in the cytosol. acyl-[acyl-carrier-protein] synthetase (n-C14:0) (EC 6.2.1.20), no gene assigned.
- Glycerol-3-phosphate + Myristoyl-ACP -> ACP + 1-tetradecanoyl-sn-glycerol 3-phosphate in the cytosol. glycerol-3-phosphate acyltransferase (C14:0) (EC 2.3.1.15), no gene assigned.
- ATP + H+ + ACP + tetradecenoate <-> PPi + AMP + Tetradecenoyl-ACP in the cytosol. acyl-[acyl-carrier-protein] synthetase  (n-C14:1) (EC 6.2.1.20), no gene assigned.
- Tetradecenoyl-ACP + 1-tetradec-7-enoyl-sn-glycerol 3-phosphate <-> ACP + 1,2-ditetradec-7-enoyl-sn-glycerol 3-phosphate in the cytosol. 1-tetradec-7-enoyl-sn-glycerol 3-phosphate O-acyltransferase (n-C14:1) (EC 2.3.1.51), no gene assigned.